Pathway: Metabolic pathways - Xanthomonas dyei (part 8 of 8)
KEGG pathway xdy01100
Organism: Xanthomonas dyei (Prokaryotes > Bacteria > other Gammaproteobacteria > Xanthomonas)
Genes are placed on KEGG's reference pathway by orthology. The organism may not use every step.

## Further reactions
- Peptide <=> L-Proline. Peptide + H2O <=> L-Proline + Peptide (R00135, EC 3.4.11.5). Catalysed by proline iminopeptidase: pip (NYR95_05235).
- 4-Carboxy-4-hydroxy-2-oxoadipate <=> Oxaloacetate. 4-Carboxy-4-hydroxy-2-oxoadipate <=> Oxaloacetate + Pyruvate (R00350, EC 4.1.3.17). Catalysed by 4-hydroxy-4-methyl-2-oxoglutarate aldolase: NYR95_21920.
- 4-Hydroxy-2-oxoglutarate <=> Glyoxylate. 4-Hydroxy-2-oxoglutarate <=> Pyruvate + Glyoxylate (R00470, EC 4.1.3.42). Catalysed by 2-dehydro-3-deoxyphosphogluconate aldolase / (4S)-4-hydroxy-2-oxoglutarate aldolase: NYR95_12130.
- L-Asparagine <=> L-Aspartate. L-Asparagine + H2O <=> L-Aspartate + Ammonia (R00485, EC 3.5.1.1). Catalysed by L-asparaginase: NYR95_05350; L-asparaginase / beta-aspartyl-peptidase: NYR95_01420.
- L-Asparagine <=> L-Aspartate. ATP + L-Aspartate + L-Glutamine + H2O <=> AMP + Diphosphate + L-Asparagine + L-Glutamate (R00578, EC 6.3.5.4). Catalysed by asparagine synthase (glutamine-hydrolysing): asnB (NYR95_03900), asnB (NYR95_08705), asnB (NYR95_08930).
- ITP <=> IMP. ITP + H2O <=> IMP + Diphosphate (R00720, EC 3.6.1.66). Catalysed by XTP/dITP diphosphohydrolase: rdgB; nucleoside triphosphate diphosphatase: mazG.
- ITP <=> IDP. ATP + IDP <=> ADP + ITP (R00722, EC 2.7.4.6). Catalysed by nucleoside-diphosphate kinase: ndk.
- Ethanol <=> Acetaldehyde. Ethanol + NADP+ <=> Acetaldehyde + NADPH + H+ (R00746, EC 1.1.1.2). Catalysed by alcohol dehydrogenase (NADP+): NYR95_00160, NYR95_06590, NYR95_11615, NYR95_11660.
- Ethanol <=> Acetaldehyde. Ethanol + NAD+ <=> Acetaldehyde + NADH + H+ (R00754, EC 1.1.1.1). Catalysed by S-(hydroxymethyl)glutathione dehydrogenase / alcohol dehydrogenase: NYR95_03870, NYR95_18570.
- D-Ribose <=> D-Ribose 5-phosphate. ATP + D-Ribose <=> ADP + D-Ribose 5-phosphate (R01051, EC 2.7.1.15). Catalysed by ribokinase: NYR95_04865, NYR95_16225.
- ADP-ribose <=> D-Ribose 5-phosphate. ADP-ribose + H2O <=> AMP + D-Ribose 5-phosphate (R01054, EC 3.6.1.13, 3.6.1.-). Catalysed by ADP-ribose diphosphatase: NYR95_05245; ADP compounds hydrolase: nudE (NYR95_16095).
- O-Acetyl-L-homoserine <=> L-Homocysteine. O-Acetyl-L-homoserine + Hydrogen sulfide <=> L-Homocysteine + Acetate (R01287, EC 2.5.1.49). Catalysed by O-acetylhomoserine (thiol)-lyase: NYR95_16865.
- 2-Oxosuccinamate <=> Oxaloacetate. 2-Oxosuccinamate + H2O <=> Oxaloacetate + Ammonia (R00348, EC 3.5.1.3). Catalysed by omega-amidase: NYR95_12545.
- 5-Methylcytosine <=> Thymine. 5-Methylcytosine + H2O <=> Thymine + Ammonia (R01411, EC 3.5.4.1). Catalysed by cytosine/creatinine deaminase: NYR95_03800.
- 1,4-beta-D-Xylan <=> D-Xylose. D-Xylose + 1,4-beta-D-Xylan <=> 1,4-beta-D-Xylan + H2O (R01433, EC 3.2.1.37). Catalysed by xylan 1,4-beta-xylosidase: NYR95_07070, NYR95_21395, NYR95_22085, NYR95_22315.
- D-Xylose <=> D-Xylulose (R01432, EC 5.3.1.5). Catalysed by xylose isomerase: xylA.
- Cob(I)alamin <=> Cobamide coenzyme. ATP + Cob(I)alamin <=> Triphosphate + Cobamide coenzyme (R01492, EC 2.5.1.17). Catalysed by cob(I)alamin adenosyltransferase: NYR95_05035; cob(I)alamin adenosyltransferase: cobO.
- Deoxycytidine <=> dCMP. dCMP + H2O <=> Deoxycytidine + Orthophosphate (R01664, EC 3.1.3.5). Catalysed by 5'-nucleotidase: NYR95_09455; 5'/3'-nucleotidase: surE.
- Pyridoxal <=> Pyridoxine. Pyridoxine + NADP+ <=> Pyridoxal + NADPH + H+ (R01708, EC 1.1.1.65). Catalysed by pyridoxine 4-dehydrogenase: NYR95_21700.
- Pyridoxal <=> Pyridoxamine. Pyridoxamine + H2O + Oxygen <=> Pyridoxal + Ammonia + Hydrogen peroxide (R01710, EC 1.4.3.5). Catalysed by pyridoxamine 5'-phosphate oxidase: pdxH.
- Pyridoxal <=> Pyridoxine. Pyridoxine + Oxygen <=> Pyridoxal + Hydrogen peroxide (R01711, EC 1.4.3.5). Catalysed by pyridoxamine 5'-phosphate oxidase: pdxH.
- (R)-S-Lactoylglutathione <=> (R)-Lactate. (R)-S-Lactoylglutathione + H2O <=> Glutathione + (R)-Lactate (R01736, EC 3.1.2.6). Catalysed by hydroxyacylglutathione hydrolase: gloB (NYR95_06020).
- 2-Keto-D-gluconic acid <=> D-Gluconic acid. D-Gluconic acid + NADP+ <=> 2-Keto-D-gluconic acid + NADPH + H+ (R01739, EC 1.1.1.215). Catalysed by glyoxylate/hydroxypyruvate/2-ketogluconate reductase: NYR95_14740.
- O-Acetyl-L-homoserine <=> L-Homoserine. Acetyl-CoA + L-Homoserine <=> CoA + O-Acetyl-L-homoserine (R01776, EC 2.3.1.31). Catalysed by homoserine O-acetyltransferase/O-succinyltransferase: NYR95_12640, NYR95_15955.
- O-Acetyl-L-homoserine <=> L-Homocysteine. O-Acetyl-L-homoserine + Thiosulfate + Thioredoxin + H+ <=> L-Homocysteine + Sulfite + Thioredoxin disulfide + Acetate (R02026). Catalysed by cystathionine gamma-synthase: NYR95_15950; O-acetylhomoserine (thiol)-lyase: NYR95_16865.
- Imidazole-4-acetaldehyde <=> Imidazole-4-acetate. Imidazole-4-acetaldehyde + NAD+ + H2O <=> Imidazole-4-acetate + NADH + H+ (R04065, EC 1.2.1.3). Catalysed by aldehyde dehydrogenase (NAD+): NYR95_05095.
- N-Methylhistamine <=> Methylimidazole acetaldehyde. N-Methylhistamine + H2O + Oxygen <=> Methylimidazole acetaldehyde + Ammonia + Hydrogen peroxide (R04674, EC 1.4.3.4). Catalysed by monoamine oxidase: NYR95_18010.
- Arachidonate <=> Phosphatidylcholine. Phosphatidylcholine + H2O <=> 1-Acyl-sn-glycero-3-phosphocholine + Arachidonate (R01317, EC 3.1.1.4). Catalysed by phospholipase A1/A2: NYR95_08870.
- Nicotinamide-beta-riboside <=> Nicotinamide D-ribonucleotide. Nicotinamide D-ribonucleotide + H2O <=> Nicotinamide-beta-riboside + Orthophosphate (R02323, EC 3.1.3.5). Catalysed by 5'-nucleotidase: NYR95_09455; 5'/3'-nucleotidase: surE.
- Nicotinamide D-ribonucleotide <=> NAD+. NAD+ + H2O <=> AMP + Nicotinamide D-ribonucleotide (R00103, EC 3.6.1.22, 3.6.1.9). Catalysed by NAD+ diphosphatase: nudC; nucleoside triphosphate diphosphatase: mazG.
- Nicotinamide D-ribonucleotide <=> NAD+. ATP + Nicotinamide D-ribonucleotide <=> Diphosphate + NAD+ (R00137, EC 2.7.7.1, 2.7.7.18). Catalysed by nicotinate-nucleotide adenylyltransferase: nadD; bifunctional NMN adenylyltransferase/nudix hydrolase: NYR95_04010.
- Nicotinamide D-ribonucleotide <=> Nicotinamide. Nicotinamide D-ribonucleotide + Diphosphate <=> Nicotinamide + 5-Phospho-alpha-D-ribose 1-diphosphate (R01271, EC 2.4.2.12). Catalysed by nicotinamide phosphoribosyltransferase: NYR95_04015.
- Nicotinamide D-ribonucleotide <=> Nicotinate D-ribonucleotide. Nicotinamide D-ribonucleotide + H2O <=> Nicotinate D-ribonucleotide + Ammonia (R02322, EC 3.5.1.42). Catalysed by nicotinamide-nucleotide amidase: NYR95_10145.
- 2,4-Diketo-3-deoxy-L-fuconate <=> (S)-Lactate. 2,4-Diketo-3-deoxy-L-fuconate + H2O <=> (S)-Lactate + Pyruvate (R10691, EC 3.7.1.26). Catalysed by 2,4-didehydro-3-deoxy-L-rhamnonate hydrolase: NYR95_22105.
- Deoxyuridine <=> dUMP. ATP + Deoxyuridine <=> ADP + dUMP (R02099, EC 2.7.1.21). Catalysed by thymidine kinase: NYR95_22550.
- Deoxyuridine <=> dUMP. dUMP + H2O <=> Deoxyuridine + Orthophosphate (R02102, EC 3.1.3.5). Catalysed by 5'-nucleotidase: NYR95_09455; 5'/3'-nucleotidase: surE.
- (R)-S-Lactoylglutathione <=> Methylglyoxal. (R)-S-Lactoylglutathione <=> Glutathione + Methylglyoxal (R02530, EC 4.4.1.5). Catalysed by lactoylglutathione lyase: gloA (NYR95_19015).
- beta-D-Fructose 6-phosphate <=> alpha-D-Glucose 6-phosphate. alpha-D-Glucose 6-phosphate <=> beta-D-Fructose 6-phosphate (R02740, EC 5.3.1.9). Catalysed by glucose-6-phosphate isomerase: pgi.
- 2-Deoxy-D-ribose 5-phosphate <=> Deoxyribose. 2-Deoxy-D-ribose 5-phosphate + ADP <=> Deoxyribose + ATP (R02750, EC 2.7.1.15). Catalysed by ribokinase: NYR95_04865, NYR95_16225.
- 3-Oxoacyl-[acyl-carrier protein] <=> (3R)-3-Hydroxyacyl-[acyl-carrier protein]. (3R)-3-Hydroxyacyl-[acyl-carrier protein] + NADP+ <=> 3-Oxoacyl-[acyl-carrier protein] + NADPH + H+ (R02767, EC 1.1.1.100). Catalysed by 3-oxoacyl-[acyl-carrier protein] reductase: NYR95_02200, fabG.
- (3R)-3-Hydroxyacyl-[acyl-carrier protein] <=> trans-2,3-Dehydroacyl-[acyl-carrier protein]. (3R)-3-Hydroxyacyl-[acyl-carrier protein] <=> trans-2,3-Dehydroacyl-[acyl-carrier protein] + H2O (R10208, EC 4.2.1.59). Catalysed by 3-hydroxyacyl-[acyl-carrier protein] dehydratase / trans-2-decenoyl-[acyl-carrier protein] isomerase: fabA; 3-hydroxyacyl-[acyl-carrier-protein] dehydratase: fabZ.
- UDP-N-acetylmuramoyl-L-alanyl-gamma-D-glutamyl-L-lysine <=> UDPMurNAc(oyl-L-Ala-D-gamma-Glu-L-Lys-D-Ala-D-Ala). ATP + UDP-N-acetylmuramoyl-L-alanyl-gamma-D-glutamyl-L-lysine + D-Alanyl-D-alanine <=> ADP + Orthophosphate + UDPMurNAc(oyl-L-Ala-D-gamma-Glu-L-Lys-D-Ala-D-Ala) (R04573, EC 6.3.2.10). Catalysed by UDP-N-acetylmuramoyl-tripeptide--D-alanyl-D-alanine ligase: murF.
- UDPMurNAc(oyl-L-Ala-D-gamma-Glu-L-Lys-D-Ala-D-Ala) <=> MurAc(oyl-L-Ala-D-gamma-Glu-L-Lys-D-Ala-D-Ala)-diphospho-undecaprenol. UDPMurNAc(oyl-L-Ala-D-gamma-Glu-L-Lys-D-Ala-D-Ala) + di-trans,poly-cis-Undecaprenyl phosphate <=> UMP + MurAc(oyl-L-Ala-D-gamma-Glu-L-Lys-D-Ala-D-Ala)-diphospho-undecaprenol (R05629, EC 2.7.8.13). Catalysed by phospho-N-acetylmuramoyl-pentapeptide-transferase: mraY.
- MurAc(oyl-L-Ala-D-gamma-Glu-L-Lys-D-Ala-D-Ala)-diphospho-undecaprenol <=> Undecaprenyl-diphospho-N-acetylmuramoyl-(N-acetylglucosamine)-L-alanyl-gamma-D-glutamyl-L-lysyl-D-alanyl-D-alanine. MurAc(oyl-L-Ala-D-gamma-Glu-L-Lys-D-Ala-D-Ala)-diphospho-undecaprenol + UDP-N-acetyl-alpha-D-glucosamine <=> Undecaprenyl-diphospho-N-acetylmuramoyl-(N-acetylglucosamine)-L-alanyl-gamma-D-glutamyl-L-lysyl-D-alanyl-D-alanine + UDP (R05662, EC 2.4.1.227). Catalysed by UDP-N-acetylglucosamine--N-acetylmuramyl-(pentapeptide) pyrophosphoryl-undecaprenol N-acetylglucosamine transferase: murG.
- XTP <=> Xanthosine 5'-phosphate. XTP + H2O <=> Xanthosine 5'-phosphate + Diphosphate (R02720, EC 3.6.1.66). Catalysed by XTP/dITP diphosphohydrolase: rdgB.
- 5-Hydroxyindoleacetaldehyde <=> Serotonin. Serotonin + H2O + Oxygen <=> 5-Hydroxyindoleacetaldehyde + Ammonia + Hydrogen peroxide (R02908, EC 1.4.3.4). Catalysed by monoamine oxidase: NYR95_18010.
- Pantetheine <=> Pantetheine 4'-phosphate. ATP + Pantetheine <=> ADP + Pantetheine 4'-phosphate (R02971, EC 2.7.1.33). Catalysed by type III pantothenate kinase: NYR95_21125.
- UDP-N-acetylmuramoyl-L-alanine <=> UDP-N-acetylmuramate. ATP + UDP-N-acetylmuramate + L-Alanine <=> ADP + Orthophosphate + UDP-N-acetylmuramoyl-L-alanine (R03193, EC 6.3.2.8). Catalysed by UDP-N-acetylmuramate--alanine ligase: murC (NYR95_04675).
- O-Acetyl-L-homoserine <=> L-Cystathionine. O-Acetyl-L-homoserine + L-Cysteine <=> L-Cystathionine + Acetate (R03217, EC 2.5.1.48). Catalysed by cystathionine gamma-synthase: NYR95_15950.
- 4-Trimethylammoniobutanal <=> 4-Trimethylammoniobutanoate. 4-Trimethylammoniobutanal + NAD+ + H2O <=> 4-Trimethylammoniobutanoate + NADH + H+ (R03283, EC 1.2.1.3). Catalysed by aldehyde dehydrogenase (NAD+): NYR95_05095.
- 2-Carboxy-2,5-dihydro-5-oxofuran-2-acetate <=> 3-Carboxy-cis,cis-muconate (R03307, EC 5.5.1.2). Catalysed by 3-carboxy-cis,cis-muconate cycloisomerase: NYR95_02120.
- 3-Carboxy-cis,cis-muconate <=> 3,4-Dihydroxybenzoate. 3,4-Dihydroxybenzoate + Oxygen <=> 3-Carboxy-cis,cis-muconate (R01631, EC 1.13.11.3). Catalysed by protocatechuate 3,4-dioxygenase, alpha subunit: pcaG (NYR95_02115); protocatechuate 3,4-dioxygenase, beta subunit: pcaH (NYR95_02110).
- 2-Carboxy-2,5-dihydro-5-oxofuran-2-acetate <=> 2-Oxo-2,3-dihydrofuran-5-acetate. 2-Carboxy-2,5-dihydro-5-oxofuran-2-acetate <=> 2-Oxo-2,3-dihydrofuran-5-acetate + CO2 (R03470, EC 4.1.1.44). Catalysed by 4-carboxymuconolactone decarboxylase: pcaC (NYR95_02130), NYR95_11665.
- 3'-AMP <=> Adenosine. 3'-AMP + H2O <=> Adenosine + Orthophosphate (R01562, EC 3.1.3.6). Catalysed by 5'/3'-nucleotidase: surE.
- 3'-UMP <=> Uridine. 3'-UMP + H2O <=> Uridine + Orthophosphate (R01877, EC 3.1.3.6). Catalysed by 5'/3'-nucleotidase: surE.
- Carbamate <=> Carbamoyl phosphate. ATP + Carbamate <=> ADP + Carbamoyl phosphate (R01395, EC 6.3.5.5). Catalysed by carbamoyl-phosphate synthase large subunit: carB; carbamoyl-phosphate synthase small subunit: carA.
- D-Allose 6-phosphate <=> D-Allulose 6-phosphate (R09030, EC 5.3.1.6). Catalysed by ribose 5-phosphate isomerase B: NYR95_00975.
- L-Selenocysteine <=> L-Alanine + Hydrogen selenide. L-Selenocysteine + Reduced acceptor <=> Hydrogen selenide + L-Alanine + Acceptor (R03599, EC 4.4.1.16). Catalysed by cysteine desulfurase / selenocysteine lyase: NYR95_15790.
- Linoleate <=> Phosphatidylcholine. Phosphatidylcholine + H2O <=> 1-Acyl-sn-glycero-3-phosphocholine + Linoleate (R07064, EC 3.1.1.4). Catalysed by phospholipase A1/A2: NYR95_08870.
- Glutaminyl-tRNA <=> L-Glutamine. ATP + L-Glutamine + tRNA(Gln) <=> AMP + Diphosphate + Glutaminyl-tRNA (R03652, EC 6.1.1.18). Catalysed by glutaminyl-tRNA synthetase: NYR95_05160.
- 2-Dehydro-3-deoxy-L-fuconate <=> L-Fuconate. L-Fuconate <=> 2-Dehydro-3-deoxy-L-fuconate + H2O (R03688, EC 4.2.1.68). Catalysed by L-fuconate dehydratase: NYR95_22110.
- Aminoacetone <=> Methylglyoxal. Aminoacetone + H2O + Oxygen <=> Methylglyoxal + Ammonia + Hydrogen peroxide (R02529, EC 1.4.3.4). Catalysed by monoamine oxidase: NYR95_18010.
- Phylloquinone <=> Phylloquinol. Phylloquinone + NADH + H+ <=> Phylloquinol + NAD+ (R03816, EC 1.6.5.2). Catalysed by NAD(P)H dehydrogenase (quinone): wrbA, NYR95_19440; NAD(P)H dehydrogenase (quinone): NYR95_01930.
- Glutaminyl-tRNA <=> L-Glutamyl-tRNA(Gln). Glutaminyl-tRNA + L-Glutamate + Orthophosphate + ADP <=> L-Glutamyl-tRNA(Gln) + L-Glutamine + ATP + H2O (R03905, EC 6.3.5.7). Catalysed by aspartyl-tRNA(Asn)/glutamyl-tRNA(Gln) amidotransferase subunit A: NYR95_01770.
- 3'-CMP <=> Cytidine. 3'-CMP + H2O <=> Cytidine + Orthophosphate (R02370, EC 3.1.3.6). Catalysed by 5'/3'-nucleotidase: surE.
- 2-Hydroxyglutarate <=> 2-Hydroxyglutaryl-CoA. Acetyl-CoA + 2-Hydroxyglutarate <=> Acetate + 2-Hydroxyglutaryl-CoA (R04000, EC 2.8.3.12). Catalysed by glutaconate CoA-transferase, subunit A: NYR95_02095; glutaconate CoA-transferase, subunit B: NYR95_02100.
- 3-Hydroxyisovaleryl-CoA <=> 3-Methylcrotonyl-CoA. 3-Hydroxyisovaleryl-CoA <=> 3-Methylcrotonyl-CoA + H2O (R04137, EC 4.2.1.17). Catalysed by 3-hydroxyacyl-CoA dehydrogenase / enoyl-CoA hydratase / 3-hydroxybutyryl-CoA epimerase: NYR95_08075.
- Globoside <=> alpha-D-Galactosyl-(1->4)-beta-D-galactosyl-(1->4)-beta-D-glucosyl-(1<->1)-ceramide. alpha-D-Galactosyl-(1->4)-beta-D-galactosyl-(1->4)-beta-D-glucosyl-(1<->1)-ceramide + N-Acetyl-D-galactosamine <=> Globoside + H2O (R04184, EC 3.2.1.52). Catalysed by hexosaminidase: NYR95_16130.
- (2S,3S)-3-Hydroxy-2-methylbutanoyl-CoA <=> 2-Methylacetoacetyl-CoA. (2S,3S)-3-Hydroxy-2-methylbutanoyl-CoA + NAD+ <=> 2-Methylacetoacetyl-CoA + NADH + H+ (R04203, EC 1.1.1.35). Catalysed by 3-hydroxyacyl-CoA dehydrogenase / enoyl-CoA hydratase / 3-hydroxybutyryl-CoA epimerase: NYR95_08075.
- (2S,3S)-3-Hydroxy-2-methylbutanoyl-CoA <=> 2-Methylbut-2-enoyl-CoA. (2S,3S)-3-Hydroxy-2-methylbutanoyl-CoA <=> 2-Methylbut-2-enoyl-CoA + H2O (R04204, EC 4.2.1.17). Catalysed by 3-hydroxyacyl-CoA dehydrogenase / enoyl-CoA hydratase / 3-hydroxybutyryl-CoA epimerase: NYR95_08075.
- (1E)-4-Oxobut-1-ene-1,2,4-tricarboxylate <=> (1E,3E)-4-Hydroxybuta-1,3-diene-1,2,4-tricarboxylate (R07839, EC 5.3.2.8). Catalysed by 4-oxalomesaconate tautomerase: NYR95_21925.
- O-1-Alk-1-enyl-2-acyl-sn-glycero-3-phosphoethanolamine <=> 1-Alkenyl-2-acylglycerol. O-1-Alk-1-enyl-2-acyl-sn-glycero-3-phosphoethanolamine + H2O <=> 1-Alkenyl-2-acylglycerol + Ethanolamine phosphate (R07381, EC 3.1.4.3). Catalysed by phospholipase C: NYR95_05810, NYR95_16680.
- 4-Carboxy-4-hydroxy-2-oxoadipate <=> (1E)-4-Oxobut-1-ene-1,2,4-tricarboxylate. 4-Carboxy-4-hydroxy-2-oxoadipate <=> (1E)-4-Oxobut-1-ene-1,2,4-tricarboxylate + H2O (R04478, EC 4.2.1.83). Catalysed by 4-oxalmesaconate hydratase: NYR95_21930.
- N-Acetyl-D-galactosaminyl-(N-acetylneuraminyl)-D-galactosyl-D-glucosylceramide <=> GM3. N-Acetyl-D-galactosaminyl-(N-acetylneuraminyl)-D-galactosyl-D-glucosylceramide + H2O <=> GM3 + N-Acetyl-D-galactosamine (R04586, EC 3.2.1.52). Catalysed by hexosaminidase: NYR95_16130.
- Phenylpropanoate <=> cis-3-(Carboxy-ethyl)-3,5-cyclo-hexadiene-1,2-diol. Phenylpropanoate + Oxygen + NADH + H+ <=> cis-3-(Carboxy-ethyl)-3,5-cyclo-hexadiene-1,2-diol + NAD+ (R06782, EC 1.14.12.19). Catalysed by 3-phenylpropionate/trans-cinnamate dioxygenase ferredoxin component: NYR95_15800.
- 5-Hydroxyindoleacetaldehyde <=> 5-Hydroxyindoleacetate. 5-Hydroxyindoleacetaldehyde + NAD+ + H2O <=> 5-Hydroxyindoleacetate + H+ + NADH (R04903, EC 1.2.1.3). Catalysed by aldehyde dehydrogenase (NAD+): NYR95_05095.
- 5-Hydroxykynurenamine <=> 4,6-Dihydroxyquinoline. 5-Hydroxykynurenamine + H2O + Oxygen <=> 4,6-Dihydroxyquinoline + Ammonia + Hydrogen peroxide + H2O (R04908, EC 1.4.3.4). Catalysed by monoamine oxidase: NYR95_18010.
- Se-Methyl-L-selenocysteine <=> Methaneselenol. Se-Methyl-L-selenocysteine + H2O <=> Pyruvate + Ammonia + Methaneselenol (R09366, EC 4.4.1.1). Catalysed by cystathionine gamma-lyase: NYR95_18890.
- L-Selenocysteine <=> L-Selenocystathionine. O-Phosphorylhomoserine + L-Selenocysteine <=> L-Selenocystathionine + Orthophosphate (R04944, EC 2.5.1.48). Catalysed by cystathionine gamma-synthase: NYR95_15950.
- Selenohomocysteine <=> L-Selenomethionine. Selenohomocysteine + 5-Methyltetrahydropteroyltri-L-glutamate <=> L-Selenomethionine + Tetrahydropteroyltri-L-glutamate (R09365, EC 2.1.1.13, 2.1.1.14). Catalysed by 5-methyltetrahydrofolate--homocysteine methyltransferase: metH, NYR95_09255; 5-methyltetrahydropteroyltriglutamate--homocysteine methyltransferase: metE.
- L-Selenomethionine <=> Methaneselenol. L-Selenomethionine + H2O <=> Methaneselenol + Ammonia + 2-Oxobutanoate (R04770, EC 4.4.1.1). Catalysed by cystathionine gamma-lyase: NYR95_18890.
- L-Selenomethionine <=> Selenomethionyl-tRNA(Met). ATP + L-Selenomethionine + tRNA(Met) <=> AMP + Diphosphate + Selenomethionyl-tRNA(Met) (R04773, EC 6.1.1.10). Catalysed by methionyl-tRNA synthetase: metG (NYR95_08455).
- L-Selenocysteine <=> L-Selenocystathionine. O-Succinyl-L-homoserine + L-Selenocysteine <=> L-Selenocystathionine + Succinate (R04946, EC 2.5.1.48). Catalysed by cystathionine gamma-synthase: NYR95_15950.
- GA2 <=> Lactosylceramide. GA2 + H2O <=> Lactosylceramide + N-Acetyl-D-galactosamine (R03492, EC 3.2.1.52). Catalysed by hexosaminidase: NYR95_16130.
- Guanosine 3'-phosphate <=> Guanosine. Guanosine 3'-phosphate + H2O <=> Guanosine + Orthophosphate (R02148, EC 3.1.3.6). Catalysed by 5'/3'-nucleotidase: surE.
- trans-3-Chloroacrylic acid <=> trans-3-Chloroallyl aldehyde. trans-3-Chloroallyl aldehyde + H2O <=> trans-3-Chloroacrylic acid + 2 H+ (R05237, EC 1.2.1.3). Catalysed by aldehyde dehydrogenase (NAD+): NYR95_05095.
- trans-3-Chloroallyl aldehyde <=> trans-3-Chloro-2-propene-1-ol. trans-3-Chloro-2-propene-1-ol + NAD+ <=> trans-3-Chloroallyl aldehyde + NADH + H+ (R05233, EC 1.1.1.1). Catalysed by S-(hydroxymethyl)glutathione dehydrogenase / alcohol dehydrogenase: NYR95_03870, NYR95_18570.
- cis-3-Chloroacrylic acid <=> cis-3-Chloroallyl aldehyde. cis-3-Chloroallyl aldehyde + H2O <=> cis-3-Chloroacrylic acid + 2 H+ (R05238, EC 1.2.1.3). Catalysed by aldehyde dehydrogenase (NAD+): NYR95_05095.
- cis-3-Chloroallyl aldehyde <=> cis-3-Chloro-2-propene-1-ol. cis-3-Chloro-2-propene-1-ol + NAD+ <=> cis-3-Chloroallyl aldehyde + NADH + H+ (R05234, EC 1.1.1.1). Catalysed by S-(hydroxymethyl)glutathione dehydrogenase / alcohol dehydrogenase: NYR95_03870, NYR95_18570.
- Chloroacetic acid <=> Chloroacetaldehyde. Chloroacetaldehyde + NAD+ + H2O <=> Chloroacetic acid + NADH + H+ (R05286, EC 1.2.1.3). Catalysed by aldehyde dehydrogenase (NAD+): NYR95_05095.
- cis-2-Chloro-4-carboxymethylenebut-2-en-1,4-olide <=> 2-Chloromaleylacetate. cis-2-Chloro-4-carboxymethylenebut-2-en-1,4-olide + H2O <=> 2-Chloromaleylacetate (R05511, EC 3.1.1.45). Catalysed by carboxymethylenebutenolidase: NYR95_14825.
- D-Galactarate <=> 5-Dehydro-4-deoxy-D-glucarate. D-Galactarate <=> 5-Dehydro-4-deoxy-D-glucarate + H2O (R05608, EC 4.2.1.42). Catalysed by galactarate dehydratase: garD (NYR95_17760).
- L-Allothreonine <=> Glycine. L-Allothreonine <=> Glycine + Acetaldehyde (R06171, EC 4.1.2.48). Catalysed by threonine aldolase: NYR95_02895.
- 1-(1-Alkenyl)-sn-glycero-3-phosphoethanolamine <=> O-1-Alk-1-enyl-2-acyl-sn-glycero-3-phosphoethanolamine. O-1-Alk-1-enyl-2-acyl-sn-glycero-3-phosphoethanolamine + H2O <=> 1-(1-Alkenyl)-sn-glycero-3-phosphoethanolamine + Carboxylate (R07379, EC 3.1.1.4). Catalysed by phospholipase A1/A2: NYR95_08870.
- 4-Fluoromuconolactone <=> 2-Maleylacetate. 4-Fluoromuconolactone + H2O <=> 2-Maleylacetate + Hydrofluoric acid (R08121, EC 3.1.1.45). Catalysed by carboxymethylenebutenolidase: NYR95_14825.
- Linamarin <=> Acetone cyanohydrin. Linamarin + H2O <=> Acetone cyanohydrin + beta-D-Glucose (R10040, EC 3.2.1.21). Catalysed by beta-glucosidase: NYR95_03210, NYR95_06585, NYR95_08790, NYR95_10425, NYR95_16140, NYR95_20445, NYR95_22320.
- 2-Dehydro-3-deoxy-L-fuconate <=> 2,4-Diketo-3-deoxy-L-fuconate. 2-Dehydro-3-deoxy-L-fuconate + NAD+ <=> 2,4-Diketo-3-deoxy-L-fuconate + NADH + H+ (R10690, EC 1.1.1.434). Catalysed by 2-dehydro-3-deoxy-L-fuconate 4-dehydrogenase: NYR95_22100.
- (S)-2-Aminobutanoate <=> 2-Oxobutanoate. (S)-2-Aminobutanoate + 2-Oxoglutarate <=> 2-Oxobutanoate + L-Glutamate (R10991, EC 2.6.1.42). Catalysed by branched-chain amino acid aminotransferase: NYR95_05325.
- (S)-2-Aminobutanoate <=> gamma-L-Glutamyl-L-2-aminobutyrate. ATP + L-Glutamate + (S)-2-Aminobutanoate <=> ADP + Orthophosphate + gamma-L-Glutamyl-L-2-aminobutyrate (R10993, EC 6.3.2.2). Catalysed by glutamate---cysteine ligase: NYR95_18605.
- gamma-L-Glutamyl-L-2-aminobutyrate <=> Ophthalmate. ATP + gamma-L-Glutamyl-L-2-aminobutyrate + Glycine <=> ADP + Orthophosphate + Ophthalmate (R10994, EC 6.3.2.3). Catalysed by glutathione synthase: gshB.
- Oxamate <=> Oxalate. Oxamate + H2O <=> Oxalate + Ammonia (R11617, EC 3.5.1.126). Catalysed by oxamate amidohydrolase: ggt.
- H. pylori KDO2-lipid IVA <=> Stearoyl-KDO2-lipid IVA. Octadecanoyl-[acyl-carrier protein] + H. pylori KDO2-lipid IVA <=> Stearoyl-KDO2-lipid IVA + Acyl-carrier protein (R12193, EC 2.3.1.-). Catalysed by Kdo2-lipid IVA lauroyltransferase/acyltransferase: NYR95_18250, NYR95_20080.
- UDP-N-acetylmuramoyl-L-alanine <=> UDP-N-acetyl-alpha-D-muramoyl-L-alanyl-L-glutamate. ATP + UDP-N-acetylmuramoyl-L-alanine + L-Glutamate <=> ADP + Orthophosphate + UDP-N-acetyl-alpha-D-muramoyl-L-alanyl-L-glutamate (R12272, EC 6.3.2.53). Catalysed by UDP-N-acetylmuramoyl-L-alanine---L-glutamate ligase: murD (NYR95_15630).
- UDP-N-acetyl-alpha-D-muramoyl-L-alanyl-L-glutamate <=> UDP-N-acetylmuramoyl-L-alanyl-D-glutamate. ATP + UDP-N-acetyl-alpha-D-muramoyl-L-alanyl-L-glutamate + H2O <=> AMP + Diphosphate + UDP-N-acetylmuramoyl-L-alanyl-D-glutamate (R12271, EC 5.1.1.23). Catalysed by UDP-N-acetyl-alpha-D-muramoyl-L-alanyl-L-glutamate epimerase: NYR95_15635.
- Daidzin <=> Daidzein. Daidzin + H2O <=> Daidzein + beta-D-Glucose (R13051, EC 3.2.1.21). Catalysed by beta-glucosidase: NYR95_03210, NYR95_06585, NYR95_08790, NYR95_10425, NYR95_16140, NYR95_20445, NYR95_22320.
- Acyl-[acyl-carrier protein] + Malonyl-[acyl-carrier protein] <=> 3-Oxoacyl-[acyl-carrier protein] + CO2 + Acyl-carrier protein (R02768, EC 2.3.1.179, 2.3.1.41). Catalysed by 3-oxoacyl-[acyl-carrier-protein] synthase I: fabB, NYR95_21515; 3-oxoacyl-[acyl-carrier-protein] synthase II: fabF.

## Other genes on the map
- petA (NYR95_13450): ubiquinol-cytochrome c reductase iron-sulfur subunit [K00411; EC 7.1.1.8]
- NYR95_13445: cytochrome bc complex cytochrome b subunit [K00412]
- NYR95_13440: cytochrome c1 [K00413]
- cydX (NYR95_12675): cytochrome bd-I oxidase subunit CydX [K00424; EC 7.1.1.7]
- NYR95_01030: fatty acid desaturase [K00507; EC 1.14.19.1]
- NYR95_08420: acyl-CoA desaturase [K00507; EC 1.14.19.1]
- atpB (NYR95_19145): F0F1 ATP synthase subunit A [K02108]
- NYR95_19135: F0F1 ATP synthase subunit B [K02109]
- atpE (NYR95_19140): F0F1 ATP synthase subunit C [K02110]
- atpA (NYR95_19125): F0F1 ATP synthase subunit alpha [K02111; EC 7.1.2.2, 7.2.2.1]
- atpD (NYR95_19115): F0F1 ATP synthase subunit beta [K02112; EC 7.1.2.2, 7.2.2.1]
- NYR95_19130: F0F1 ATP synthase subunit delta [K02113]
- NYR95_19110: F0F1 ATP synthase subunit epsilon [K02114]
- atpG (NYR95_19120): F0F1 ATP synthase subunit gamma [K02115]
- NYR95_20530: cytochrome c oxidase assembly protein [K02258]
- ctaD (NYR95_20540): cytochrome c oxidase subunit I [K02274; EC 7.1.1.9]
- coxB (NYR95_20545): cytochrome c oxidase subunit II [K02275; EC 7.1.1.9]
- NYR95_20525: cytochrome c oxidase subunit 3 [K02276; EC 7.1.1.9]
- cyoC (NYR95_06990): cytochrome o ubiquinol oxidase subunit III [K02299]
- cyoD (NYR95_06995): cytochrome o ubiquinol oxidase subunit IV [K02300]
- NYR95_20120: O-antigen ligase family protein [K02847; EC 2.4.99.26]
- NYR95_04645: penicillin-binding protein 2 [K03587; EC 3.4.16.4]
- mtgA (NYR95_15995): monofunctional biosynthetic peptidoglycan transglycosylase [K03814; EC 2.4.99.28]
- NYR95_02090: aromatic ring-hydroxylating dioxygenase subunit alpha [K03862; EC 1.14.13.82]
- NYR95_02080: PDR/VanB family oxidoreductase [K03863]
- NYR95_20245: NAD(P)/FAD-dependent oxidoreductase [K03885; EC 1.6.5.9]
- mrcB (NYR95_16395): penicillin-binding protein 1B [K05365; EC 2.4.99.28, 3.4.16.4]
- NYR95_17720: penicillin-binding protein 1A [K05366; EC 2.4.99.28, 3.4.16.4]
- pbpC (NYR95_06330): penicillin-binding protein 1C [K05367; EC 2.4.99.28]
- mrdA (NYR95_03950): penicillin-binding protein 2 [K05515; EC 3.4.16.4]
- NYR95_03975: D-alanyl-D-alanine carboxypeptidase [K07258; EC 3.4.16.4]
- NYR95_06855: D-alanyl-D-alanine carboxypeptidase family protein [K07260; EC 3.4.17.14]
- NYR95_09865: c-type cytochrome [K08738]
- NYR95_20805: acyl-CoA desaturase [K22769; EC 1.14.19.-]
- NYR95_20810: ferredoxin reductase [K22770]

## Modules complete in this genome
- Valine/isoleucine biosynthesis, pyruvate => valine / 2-oxobutanoate => isoleucine (M00019)
- Shikimate pathway, phosphoenolpyruvate + erythrose-4P => chorismate (M00022)
- Tryptophan biosynthesis, chorismate => tryptophan (M00023)
- Phenylalanine biosynthesis, chorismate => phenylpyruvate => phenylalanine (M00024)
- Tyrosine biosynthesis, chorismate => HPP => tyrosine (M00025)
- Riboflavin biosynthesis, plants and bacteria, GTP => riboflavin/FMN/FAD (M00125)
- Tetrahydrofolate biosynthesis, GTP => THF (M00126)
- Histidine biosynthesis, PRPP => histidine (M00026)
- Ornithine biosynthesis, glutamate => ornithine (M00028)
- Methionine degradation (M00035)
- De novo purine biosynthesis, PRPP + glutamine => IMP (M00048)
- Adenine ribonucleotide biosynthesis, IMP => ADP,ATP (M00049)
- Guanine ribonucleotide biosynthesis, IMP => GDP,GTP (M00050)
- Pyrimidine ribonucleotide biosynthesis, UMP => UDP/UTP,CDP/CTP (M00052)
- Deoxyribonucleotide biosynthesis, ADP/GDP/CDP/UDP => dATP/dGTP/dCTP/dUTP (M00053)
- Methionine salvage pathway (M00034)
- Leucine degradation, leucine => acetoacetate + acetyl-CoA (M00036)
- beta-Oxidation, acyl-CoA synthesis (M00086)
- Glucuronate degradation, glucuronate => pyruvate + glyceraldehyde-3P (M00061)
- CMP-KDO biosynthesis, ribulose-5P => CMP-KDO (M00063)
- Cytochrome bd ubiquinol oxidase (M00153)
- Cysteine biosynthesis, homocysteine + serine => cysteine (M00338)
- Tyrosine degradation, tyrosine => homogentisate (M00044)
- Histidine degradation, histidine => N-formiminoglutamate => glutamate (M00045)
- NADH:quinone oxidoreductase, prokaryotes (M00144)
- Succinate dehydrogenase, prokaryotes (M00149)
- Citrate cycle, first carbon oxidation, oxaloacetate => 2-oxoglutarate (M00010)
- Citrate cycle, second carbon oxidation, 2-oxoglutarate => oxaloacetate (M00011)
- Glyoxylate cycle (M00012)
- Glycolysis, core module involving three-carbon compounds (M00002)
- Pentose phosphate pathway (Pentose phosphate cycle) (M00004)
- PRPP biosynthesis, ribose-5P => PRPP (M00005)
- Pentose phosphate pathway, oxidative phase, glucose-6P => ribulose-5P (M00006)
- Glycolysis (Embden-Meyerhof pathway), glucose => pyruvate (M00001)
- Glutathione biosynthesis, glutamate => glutathione (M00118)
- Pantothenate biosynthesis, valine/L-aspartate => pantothenate (M00119)
- Pentose phosphate pathway, non-oxidative phase, fructose-6P => ribose-5P (M00007)
- Entner-Doudoroff pathway, glucose-6P => glyceraldehyde-3P + pyruvate (M00008)
- Citrate cycle (TCA cycle, Krebs cycle) (M00009)
- Proline biosynthesis, glutamate => proline (M00015)
- Lysine biosynthesis, succinyl-DAP pathway, aspartate => lysine (M00016)
- Threonine biosynthesis, aspartate => homoserine => threonine (M00018)
- Coenzyme A biosynthesis, pantothenate => CoA (M00120)
- Heme biosynthesis, plants and bacteria, glutamate => heme (M00121)
- Biotin biosynthesis, pimeloyl-ACP/CoA => biotin (M00123)
- Assimilatory sulfate reduction, sulfate => H2S (M00176)
- Cytochrome bc1 complex respiratory unit (M00151)
- Cytochrome c oxidase, prokaryotes (M00155)
- UDP-Glc biosynthesis, Glc => UDP-Glc (M00549)
- Galactonate degradation, De Ley-Doudoroff pathway, galactonate => glycerate-3P (M00552)
- Betaine biosynthesis, choline => betaine (M00555)
- Glycine cleavage system (M00621)
- Cytochrome o ubiquinol oxidase (M00417)
- Isoleucine biosynthesis, threonine => 2-oxobutanoate => isoleucine (M00570)
- F-type ATPase, prokaryotes and chloroplasts (M00157)
- Leucine biosynthesis, 2-oxoisovalerate => 2-oxoisocaproate (M00432)
- Fatty acid biosynthesis, initiation (M00082)
- Fatty acid biosynthesis, elongation (M00083)
- CAM (Crassulacean acid metabolism), dark (M00168)
- Pyruvate oxidation, pyruvate => acetyl-CoA (M00307)
- beta-Oxidation (M00087)
- Phosphatidylcholine (PC) biosynthesis, PE => PC (M00091)
- Phosphatidylethanolamine (PE) biosynthesis, PA => PS => PE (M00093)
- Siroheme biosynthesis, glutamyl-tRNA => siroheme (M00846)
- dTDP-L-Rha biosynthesis, Glc-1P => dTDP-L-Rha (M00793)
- Arginine biosynthesis, glutamate => acetylcitrulline => arginine (M00845)
- Lipoic acid biosynthesis, plants and bacteria, octanoyl-ACP => dihydrolipoyl-E2/H (M00881)
- Molybdenum cofactor biosynthesis, GTP => molybdenum cofactor (M00880)
- Pyrimidine deoxyribonucleotide biosynthesis, UDP => dTTP (M00938)
- Hydroxyproline degradation, trans-4-hydroxy-L-proline => 2-oxoglutarate (M00948)
- Proline degradation, proline => glutamate (M00970)
- UDP-GlcNAc biosynthesis, prokaryotes, Fru-6P => UDP-GlcNAc (M00909)
- Adenine ribonucleotide degradation, AMP => Urate (M00958)
- UDP-MurNAc biosynthesis, Fru-6P => UDP-MurNAc (M00995)
- PreQ1 biosynthesis, GTP => 7-Aminomethyl-7-deazaguanine (M00988)
- UDP-GlcA/GalA biosynthesis, UDP-Glc => UDP-GlcA => UDP-GalA (M00999)
- UDP-MurNAc biosynthesis, anhMurNAc => UDP-MurNAc (M00996)
- Methylcitrate cycle (M00982)
- GDP-Man biosynthesis, Fru-6P => GDP-Man (M01000)
